One subsystem of blankName (saracardoso/Metabolic_Models), a genome-scale metabolic model of Homo sapiens: 67 reactions and 17 genes.

reaction | equation | compartment | EC | gene rule | PMID
MAR00156 | AMP + butyryl-CoA + PPi <=> ATP + butyrate + CoA | cytosol | 6.2.1.2 | ACSM3 or ACSM2B or ACSM1 or ACSM5 or ACSM2A or ACSM4 | -
MAR00165 | AMP + pentanoyl-CoA + PPi <=> ATP + CoA + valeric acid | cytosol | 6.2.1.2 | ACSM3 or ACSM2B or ACSM1 or ACSM5 or ACSM2A or ACSM4 | -
MAR00168 | AMP + hexanoyl-CoA + PPi <=> ATP + CoA + hexanoic acid | cytosol | 6.2.1.2 | ACSM3 or ACSM2B or ACSM1 or ACSM5 or ACSM2A or ACSM4 | -
MAR00171 | AMP + heptanoyl-CoA + PPi => ATP + CoA + heptylic acid | cytosol | 6.2.1.2 | ACSM3 or ACSM2B or ACSM1 or ACSM5 or ACSM2A or ACSM4 | - Closed in the default model.
MAR00174 | AMP + octanoyl-CoA + PPi <=> ATP + CoA + octanoic acid | cytosol | 6.2.1.2 | ACSM3 or ACSM2B or ACSM1 or ACSM5 or ACSM2A or ACSM4 | -
MAR00177 | AMP + nonanoyl-CoA + PPi => ATP + CoA + nonanoic acid | cytosol | 6.2.1.2 | ACSM3 or ACSM2B or ACSM1 or ACSM5 or ACSM2A or ACSM4 | - Closed in the default model.
MAR00180 | AMP + decanoyl-CoA + PPi <=> ATP + CoA + decanoic acid | cytosol | 6.2.1.2 | ACSM3 or ACSM2B or ACSM1 or ACSM5 or ACSM2A or ACSM4 | -
MAR00184 | AMP + PPi + undecanoyl-CoA => ATP + CoA + undecylic acid | cytosol | 6.2.1.2 | ACSM3 or ACSM2B or ACSM1 or ACSM5 or ACSM2A or ACSM4 | - Closed in the default model.
MAR00188 | AMP + lauroyl-CoA + PPi <=> ATP + CoA + lauric acid | cytosol | 6.2.1.3 | ACSL4 or ACSBG1 or ACSL3 or ACSBG2 or SLC27A2 or ACSL1 or ACSL6 or ACSL5 or MEIKIN | -
MAR00192 | AMP + PPi + tridecanoyl-CoA <=> ATP + CoA + tridecylic acid | cytosol | 6.2.1.3 | ACSL4 or ACSBG1 or ACSL3 or ACSBG2 or SLC27A2 or ACSL1 or ACSL6 or ACSL5 or MEIKIN | -
MAR00196 | AMP + myristoyl-CoA + PPi <=> ATP + CoA + myristic acid | cytosol | 6.2.1.3 | ACSL4 or ACSBG1 or ACSL3 or ACSBG2 or SLC27A2 or ACSL1 or ACSL6 or ACSL5 or MEIKIN | -
MAR00200 | (9E)-tetradecenoic acid + ATP + CoA => (9E)-tetradecenoyl-CoA + AMP + PPi | cytosol | 6.2.1.3 | ACSL4 or ACSBG1 or ACSL3 or ACSBG2 or SLC27A2 or ACSL1 or ACSL6 or ACSL5 or MEIKIN | - Closed in the default model.
MAR00204 | (7Z)-tetradecenoic acid + ATP + CoA => (7Z)-tetradecenoyl-CoA + AMP + PPi | cytosol | 6.2.1.3 | ACSL4 or ACSBG1 or ACSL3 or ACSBG2 or SLC27A2 or ACSL1 or ACSL6 or ACSL5 or MEIKIN | - Closed in the default model.
MAR00209 | 5-tetradecenoyl-CoA + AMP + PPi <=> ATP + CoA + physeteric acid | cytosol | 6.2.1.3 | ACSL4 or ACSBG1 or ACSL3 or ACSBG2 or SLC27A2 or ACSL1 or ACSL6 or ACSL5 or MEIKIN | -
MAR00213 | AMP + pentadecanoyl-CoA + PPi <=> ATP + CoA + pentadecylic acid | cytosol | 6.2.1.3 | ACSL4 or ACSBG1 or ACSL3 or ACSBG2 or SLC27A2 or ACSL1 or ACSL6 or ACSL5 or MEIKIN | -
MAR00217 | AMP + palmitoyl-CoA + PPi <=> ATP + CoA + palmitate | cytosol | 6.2.1.3 | ACSL4 or ACSBG1 or ACSL3 or ACSBG2 or SLC27A2 or ACSL1 or ACSL6 or ACSL5 or MEIKIN | 8584017, 10548543, 17379924, 17681178, 10548543
MAR00226 | AMP + palmitoleoyl-CoA + PPi => ATP + CoA + palmitolate | cytosol | 6.2.1.3 | ACSL4 or ACSBG1 or ACSL3 or ACSBG2 or SLC27A2 or ACSL1 or ACSL6 or ACSL5 or MEIKIN | 8584017, 9784915, 10479480 Closed in the default model.
MAR00233 | 7-hexadecenoyl-CoA + AMP + PPi => 7-palmitoleic acid + ATP + CoA | cytosol | 6.2.1.3 | ACSL4 or ACSBG1 or ACSL3 or ACSBG2 or SLC27A2 or ACSL1 or ACSL6 or ACSL5 or MEIKIN | - Closed in the default model.
MAR00237 | AMP + heptadecanoyl-CoA + PPi <=> ATP + CoA + margaric acid | cytosol | 6.2.1.3 | ACSL4 or ACSBG1 or ACSL3 or ACSBG2 or SLC27A2 or ACSL1 or ACSL6 or ACSL5 or MEIKIN | -
MAR00241 | (10Z)-heptadecenoic acid + ATP + CoA <=> (10Z)-heptadecenoyl-CoA + AMP + PPi | cytosol | 6.2.1.3 | ACSL4 or ACSBG1 or ACSL3 or ACSBG2 or SLC27A2 or ACSL1 or ACSL6 or ACSL5 or MEIKIN | -
MAR00245 | 9-heptadecenoyl-CoA + AMP + PPi <=> 9-heptadecylenic acid + ATP + CoA | cytosol | 6.2.1.3 | ACSL4 or ACSBG1 or ACSL3 or ACSBG2 or SLC27A2 or ACSL1 or ACSL6 or ACSL5 or MEIKIN | -
MAR00249 | AMP + PPi + stearoyl-CoA <=> ATP + CoA + stearate | cytosol | 6.2.1.3 | ACSL4 or ACSBG1 or ACOT2 or ACSL3 or ACSBG2 or SLC27A2 or ACSL1 or ACSL6 or ACOT4 or ACSL5 or MEIKIN | 8584017
MAR00255 | (13Z)-octadecenoic acid + ATP + CoA => (13Z)-octadecenoyl-CoA + AMP + PPi | cytosol | 6.2.1.3 | ACSL4 or ACSBG1 or ACSL3 or ACSBG2 or SLC27A2 or ACSL1 or ACSL6 or ACSL5 or MEIKIN | - Closed in the default model.
MAR00271 | (13Z)-octadecenoyl-CoA + AMP + PPi => (7Z)-octadecenoic acid + ATP + CoA | cytosol | 6.2.1.3 | ACSL4 or ACSBG1 or ACSL3 or ACSBG2 or SLC27A2 or ACSL1 or ACSL6 or ACSL5 or MEIKIN | - Closed in the default model.
MAR00259 | AMP + cis-vaccenoyl-CoA + PPi <=> ATP + cis-vaccenic acid + CoA | cytosol | 6.2.1.3 | ACSL4 or ACSBG1 or ACSL3 or ACSBG2 or SLC27A2 or ACSL1 or ACSL6 or ACSL5 or MEIKIN | -
MAR00263 | ATP + CoA + oleate => AMP + oleoyl-CoA + PPi | cytosol | 6.2.1.3 | ACSL4 or ACSBG1 or ACSL3 or ACSBG2 or SLC27A2 or ACSL1 or ACSL6 or ACSL5 or MEIKIN | 8584017 Closed in the default model.
MAR00267 | (9E)-octadecenoyl-CoA + AMP + PPi => ATP + CoA + elaidate | cytosol | 6.2.1.3 | ACSL4 or ACSBG1 or ACSL3 or ACSBG2 or SLC27A2 or ACSL1 or ACSL6 or ACSL5 or MEIKIN | - Closed in the default model.
MAR00275 | (6Z,9Z)-octadecadienoic acid + ATP + CoA => (6Z,9Z)-octadecadienoyl-CoA + AMP + PPi | cytosol | 6.2.1.3 | ACSL4 or ACSBG1 or ACSL3 or ACSBG2 or SLC27A2 or ACSL1 or ACSL6 or ACSL5 or MEIKIN | - Closed in the default model.
MAR00279 | AMP + nonadecanoyl-CoA + PPi <=> ATP + CoA + nonadecylic acid | cytosol | 6.2.1.3 | ACSL4 or ACSBG1 or ACSL3 or ACSBG2 or SLC27A2 or ACSL1 or ACSL6 or ACSL5 or MEIKIN | -
MAR00283 | AMP + eicosanoyl-CoA + PPi <=> ATP + CoA + eicosanoate | cytosol | 6.2.1.3 | ACSL4 or ACSBG1 or ACSL3 or ACSBG2 or SLC27A2 or ACSL1 or ACSL6 or ACSL5 or MEIKIN | -
MAR00289 | (13Z)-eicosenoic acid + ATP + CoA <=> (13Z)-eicosenoyl-CoA + AMP + PPi | cytosol | 6.2.1.3 | ACSL4 or ACSBG1 or ACSL3 or ACSBG2 or SLC27A2 or ACSL1 or ACSL6 or ACSL5 or MEIKIN | -
MAR00293 | (11Z)-eicosenoyl-CoA + AMP + PPi <=> ATP + cis-gondoic acid + CoA | cytosol | 6.2.1.3 | ACSL4 or ACSBG1 or ACSL3 or ACSBG2 or SLC27A2 or ACSL1 or ACSL6 or ACSL5 or MEIKIN | -
MAR00297 | 9-eicosenoic acid + ATP + CoA <=> 9-eicosenoyl-CoA + AMP + PPi | cytosol | 6.2.1.3 | ACSL4 or ACSBG1 or ACSL3 or ACSBG2 or SLC27A2 or ACSL1 or ACSL6 or ACSL5 or MEIKIN | -
MAR00301 | (8Z,11Z)-eicosadienoyl-CoA + AMP + PPi => 8,11-eicosadienoic acid + ATP + CoA | cytosol | 6.2.1.3 | ACSL4 or ACSBG1 or ACSL3 or ACSBG2 or SLC27A2 or ACSL1 or ACSL6 or ACSL5 or MEIKIN | - Closed in the default model.
MAR00305 | (5Z,8Z,11Z)-eicosatrienoyl-CoA + AMP + PPi <=> ATP + CoA + mead acid | cytosol | 6.2.1.3 | ACSL4 or ACSBG1 or ACSL3 or ACSBG2 or SLC27A2 or ACSL1 or ACSL6 or ACSL5 or MEIKIN | -
MAR00309 | AMP + heneicosanoyl-CoA + PPi <=> ATP + CoA + henicosanoic acid | cytosol | 6.2.1.3 | ACSL4 or ACSBG1 or ACSL3 or ACSBG2 or SLC27A2 or ACSL1 or ACSL6 or ACSL5 or MEIKIN | -
MAR00313 | AMP + docosanoyl-CoA + PPi <=> ATP + behenic acid + CoA | cytosol | 6.2.1.3 | ACSL4 or ACSBG1 or ACSL3 or ACSBG2 or SLC27A2 or ACSL1 or ACSL6 or ACSL5 or MEIKIN | -
MAR00319 | (13Z)-docosenoyl-CoA + AMP + PPi <=> ATP + cis-erucic acid + CoA | cytosol | 6.2.1.3 | ACSL4 or ACSBG1 or ACSL3 or ACSBG2 or SLC27A2 or ACSL1 or ACSL6 or ACSL5 or MEIKIN | -
MAR00323 | (11Z)-docosenoyl-CoA + AMP + PPi <=> ATP + cis-cetoleic acid + CoA | cytosol | 6.2.1.3 | ACSL4 or ACSBG1 or ACSL3 or ACSBG2 or SLC27A2 or ACSL1 or ACSL6 or ACSL5 or MEIKIN | -
MAR00327 | AMP + PPi + tricosanoyl-CoA <=> ATP + CoA + tricosanoic acid | cytosol | 6.2.1.3 | ACSL4 or ACSBG1 or ACSL3 or ACSBG2 or SLC27A2 or ACSL1 or ACSL6 or ACSL5 or MEIKIN | -
MAR00331 | AMP + PPi + tetracosanoyl-CoA => ATP + CoA + lignocerate | cytosol | 6.2.1.3 | ACSL4 or ACSBG1 or ACSL3 or ACSBG2 or SLC27A2 or ACSL1 or ACSL6 or ACSL5 or MEIKIN | - Closed in the default model.
MAR00337 | (15Z)-tetracosenoyl-CoA + AMP + PPi <=> ATP + CoA + nervonic acid | cytosol | 6.2.1.3 | ACSL4 or ACSBG1 or ACSL3 or ACSBG2 or SLC27A2 or ACSL1 or ACSL6 or ACSL5 or MEIKIN | -
MAR00341 | AMP + hexacosanoyl-CoA + PPi <=> ATP + cerotic acid + CoA | cytosol | 6.2.1.3 | ACSL4 or ACSBG1 or ACSL3 or ACSBG2 or SLC27A2 or ACSL1 or ACSL6 or ACSL5 or MEIKIN | -
MAR00345 | AMP + hexacosenoyl-CoA + PPi <=> ATP + CoA + ximenic acid | cytosol | 6.2.1.3 | ACSL4 or ACSBG1 or ACSL3 or ACSBG2 or SLC27A2 or ACSL1 or ACSL6 or ACSL5 or MEIKIN | -
MAR00349 | AMP + linolenoyl-CoA + PPi <=> ATP + CoA + linolenate | cytosol | 6.2.1.3 | ACSL4 or ACSBG1 or ACSL3 or ACSBG2 or SLC27A2 or ACSL1 or ACSL6 or ACSL5 or MEIKIN | -
MAR00353 | (6Z,9Z,12Z,15Z)-octadecatetraenoyl-CoA + AMP + PPi <=> ATP + CoA + stearidonic acid | cytosol | 6.2.1.3 | ACSL4 or ACSBG1 or ACSL3 or ACSBG2 or SLC27A2 or ACSL1 or ACSL6 or ACSL5 or MEIKIN | -
MAR00357 | (8Z,11Z,14Z,17Z)-eicosatetraenoyl-CoA + AMP + PPi <=> ATP + CoA + omega-3-arachidonic acid | cytosol | 6.2.1.3 | ACSL4 or ACSBG1 or ACSL3 or ACSBG2 or SLC27A2 or ACSL1 or ACSL6 or ACSL5 or MEIKIN | -
MAR00361 | (5Z,8Z,11Z,14Z,17Z)-eicosapentaenoyl-CoA + AMP + PPi <=> ATP + CoA + EPA | cytosol | 6.2.1.3 | ACSL4 or ACSBG1 or ACSL3 or ACSBG2 or SLC27A2 or ACSL1 or ACSL6 or ACSL5 or MEIKIN | 10479480, 9784915, 10479480, 9784915
MAR00365 | (7Z,10Z,13Z,16Z,19Z)-docosapentaenoyl-CoA + AMP + PPi <=> ATP + CoA + DPA | cytosol | 6.2.1.3 | ACSL4 or ACSBG1 or ACSL3 or ACSBG2 or SLC27A2 or ACSL1 or ACSL6 or ACSL5 or MEIKIN | -
MAR00369 | (9Z,12Z,15Z,18Z,21Z)-TPA + ATP + CoA <=> (9Z,12Z,15Z,18Z,21Z)-tetracosapentaenoyl-CoA + AMP + PPi | cytosol | 6.2.1.3 | ACSL4 or ACSBG1 or ACSL3 or ACSBG2 or SLC27A2 or ACSL1 or ACSL6 or ACSL5 or MEIKIN | -
MAR00373 | (6Z,9Z,12Z,15Z,18Z,21Z)-THA + ATP + CoA <=> (6Z,9Z,12Z,15Z,18Z,21Z)-tetracosahexaenoyl-CoA + AMP + PPi | cytosol | 6.2.1.3 | ACSL4 or ACSBG1 or ACSL3 or ACSBG2 or SLC27A2 or ACSL1 or ACSL6 or ACSL5 or MEIKIN | 9784915, 9784915
MAR00377 | (4Z,7Z,10Z,13Z,16Z,19Z)-docosahexaenoyl-CoA + AMP + PPi <=> ATP + CoA + DHA | cytosol | 6.2.1.3 | ACSL4 or ACSBG1 or ACSL3 or ACSBG2 or SLC27A2 or ACSL1 or ACSL6 or ACSL5 or MEIKIN | -
MAR00381 | (11Z,14Z,17Z)-eicosatrienoic acid + ATP + CoA <=> (11Z,14Z,17Z)-eicosatrienoyl-CoA + AMP + PPi | cytosol | 6.2.1.3 | ACSL4 or ACSBG1 or ACSL3 or ACSBG2 or SLC27A2 or ACSL1 or ACSL6 or ACSL5 or MEIKIN | -
MAR00385 | 13,16,19-docosatrienoic acid + ATP + CoA <=> 13,16,19-docosatrienoyl-CoA + AMP + PPi | cytosol | 6.2.1.3 | ACSL4 or ACSBG1 or ACSL3 or ACSBG2 or SLC27A2 or ACSL1 or ACSL6 or ACSL5 or MEIKIN | -
MAR00389 | 10,13,16,19-docosatetraenoic acid + ATP + CoA <=> 10,13,16,19-docosatetraenoyl-CoA + AMP + PPi | cytosol | 6.2.1.3 | ACSL4 or ACSBG1 or ACSL3 or ACSBG2 or SLC27A2 or ACSL1 or ACSL6 or ACSL5 or MEIKIN | -
MAR00393 | 12,15,18,21-tetracosatetraenoic acid + ATP + CoA => 12,15,18,21-tetracosatetraenoyl-CoA + AMP + PPi | cytosol | 6.2.1.3 | ACSL4 or ACSBG1 or ACSL3 or ACSBG2 or SLC27A2 or ACSL1 or ACSL6 or ACSL5 or MEIKIN | - Closed in the default model.
MAR00397 | AMP + linoleoyl-CoA + PPi => ATP + CoA + linoleate | cytosol | 6.2.1.3 | ACSL4 or ACSBG1 or ACSL3 or ACSBG2 or SLC27A2 or ACSL1 or ACSL6 or ACSL5 or MEIKIN | 8584017 Closed in the default model.
MAR00401 | AMP + gamma-linolenoyl-CoA + PPi <=> ATP + CoA + gamma-linolenate | cytosol | 6.2.1.3 | ACSL4 or ACSBG1 or ACSL3 or ACSBG2 or SLC27A2 or ACSL1 or ACSL6 or ACSL5 or MEIKIN | 8584017
MAR00405 | AMP + dihomo-gamma-linolenoyl-CoA + PPi <=> ATP + CoA + dihomo-gamma-linolenate | cytosol | 6.2.1.3 | ACSL4 or ACSBG1 or ACSL3 or ACSBG2 or SLC27A2 or ACSL1 or ACSL6 or ACSL5 or MEIKIN | -
MAR00409 | AMP + arachidonyl-CoA + PPi => arachidonate + ATP + CoA | cytosol | 6.2.1.3 | ACSL4 or ACSBG1 or ACSL3 or ACSBG2 or SLC27A2 or ACSL1 or ACSL6 or ACSL5 or MEIKIN | 8584017, 12525535, 11889465 Closed in the default model.
MAR00413 | (7Z,10Z,13Z,16Z)-docosatetraenoyl-CoA + AMP + PPi <=> adrenic acid + ATP + CoA | cytosol | 6.2.1.3 | ACSL4 or ACSBG1 or ACSL3 or ACSBG2 or SLC27A2 or ACSL1 or ACSL6 or ACSL5 or MEIKIN | -
MAR00417 | (9Z,12Z,15Z,18Z)-TTA + ATP + CoA <=> (9Z,12Z,15Z,18Z)-tetracosatetraenoyl-CoA + AMP + PPi | cytosol | 6.2.1.3 | ACSL4 or ACSBG1 or ACSL3 or ACSBG2 or SLC27A2 or ACSL1 or ACSL6 or ACSL5 or MEIKIN | -
MAR00421 | (6Z,9Z,12Z,15Z,18Z)-TPA + ATP + CoA <=> (6Z,9Z,12Z,15Z,18Z)-tetracosapentaenoyl-CoA + AMP + PPi | cytosol | 6.2.1.3 | ACSL4 or ACSBG1 or ACSL3 or ACSBG2 or SLC27A2 or ACSL1 or ACSL6 or ACSL5 or MEIKIN | 10479480, 9784915, 10479480, 9784915
MAR00425 | (4Z,7Z,10Z,13Z,16Z)-DPA + ATP + CoA <=> (4Z,7Z,10Z,13Z,16Z)-docosapentaenoyl-CoA + AMP + PPi | cytosol | 6.2.1.3 | ACSL4 or ACSBG1 or ACSL3 or ACSBG2 or SLC27A2 or ACSL1 or ACSL6 or ACSL5 or MEIKIN | -
MAR00429 | (11Z,14Z)-eicosadienoic acid + ATP + CoA <=> (11Z,14Z)-eicosadienoyl-CoA + AMP + PPi | cytosol | 6.2.1.3 | ACSL4 or ACSBG1 or ACSL3 or ACSBG2 or SLC27A2 or ACSL1 or ACSL6 or ACSL5 or MEIKIN | -
MAR00433 | (13Z,16Z)-docosadienoic acid + ATP + CoA => (13Z,16Z)-docosadienoyl-CoA + AMP + PPi | cytosol | 6.2.1.3 | ACSL4 or ACSBG1 or ACSL3 or ACSBG2 or SLC27A2 or ACSL1 or ACSL6 or ACSL5 or MEIKIN | - Closed in the default model.
MAR00437 | 10,13,16-docosatrienoyl-CoA + AMP + PPi => 10,13,16-docosatriynoic acid + ATP + CoA | cytosol | 6.2.1.3 | ACSL4 or ACSBG1 or ACSL3 or ACSBG2 or SLC27A2 or ACSL1 or ACSL6 or ACSL5 or MEIKIN | - Closed in the default model.

Subsystem: Fatty acid activation (cytosolic)